adenosine nucleotides degradation II in an organism or community that the file does not name
Subsystem of R_intestinalis_L182 (cumbof/muODE), a genome-scale metabolic model of an organism or community that the file does not name. It holds 13 reactions and 2 genes.

reaction | equation | compartment | EC | gene rule | PMID
Adenosine aminohydrolase | H2O + H+ + Adenosine => NH3 + Inosine | cytosol | 3.5.4.4 | - | -
inosine:phosphate alpha-D-ribosyltransferase | Phosphate + Inosine <=> Ribose 1-phosphate + HYXN | cytosol | 2.4.2.1 | LR027880_1_1562 | -
Deoxyinosine:orthophosphate ribosyltransferase | Phosphate + Deoxyinosine <=> HYXN + deoxyribose-1-phosphate | cytosol | 2.4.2.2, 2.4.2.4 | LR027880_1_1562 or LR027880_1_1924 | -
Deoxyguanosine:orthophosphate ribosyltransferase | Phosphate + Deoxyguanosine <=> Guanine + deoxyribose-1-phosphate | cytosol | 2.4.2.2, 2.4.2.4 | LR027880_1_1562 or LR027880_1_1924 | -
guanosine:phosphate alpha-D-ribosyltransferase | Phosphate + Guanosine <=> Ribose 1-phosphate + Guanine | cytosol | 2.4.2.1 | LR027880_1_1562 | -
Adenosine:phosphate alpha-D-ribosyltransferase | Phosphate + Adenosine <=> Ribose 1-phosphate + Adenine | cytosol | 2.4.2.1 | LR027880_1_1562 | -
Deoxyadenosine:orthophosphate ribosyltransferase | Phosphate + Deoxyadenosine <=> Adenine + deoxyribose-1-phosphate | cytosol | 2.4.2.1 | LR027880_1_1562 | -
deoxyuridine:orthophosphate 2-deoxy-D-ribosyltransferase | Phosphate + Deoxyuridine <=> Uracil + deoxyribose-1-phosphate | cytosol | 2.4.2.2, 2.4.2.4 | LR027880_1_1562 or LR027880_1_1924 | -
purine-nucleoside:phosphate ribosyltransferase | Phosphate + Nebularine <=> Ribose 1-phosphate + Purine | cytosol | 2.4.2.1 | LR027880_1_1562 | -
N-Ribosylnicotinamide:orthophosphate ribosyltransferase | Phosphate + N-Ribosylnicotinamide => H+ + Ribose 1-phosphate + Nicotinamide | cytosol | 2.4.2.1 | LR027880_1_1562 | -
Nicotinate D-ribonucleoside:orthophosphate ribosyltransferase | Phosphate + Nicotinate D-ribonucleoside => H+ + Ribose 1-phosphate + Niacin | cytosol | 2.4.2.1 | LR027880_1_1562 | -
Xanthosine:orthophosphate ribosyltransferase | Phosphate + Xanthosine => Ribose 1-phosphate + XAN | cytosol | 2.4.2.1 | LR027880_1_1562 | -
Deoxyadenosine aminohydrolase | H2O + H+ + Deoxyadenosine => NH3 + Deoxyinosine | cytosol | 3.5.4.4 | - | -

Genes: LR027880_1_1562, LR027880_1_1924